Propanoate metabolism in Enterococcus faecalis B2949
Subsystem of AGORA2 Enterococcus faecalis B2949, a genome-scale metabolic model of Enterococcus faecalis B2949, version 2.01. It holds 4 reactions and 4 genes.

1. Acetoacetyl Coenzyme A:Acetate Coa-Transferase, EC 6.2.1.16
   Acetoacetate + ATP + Coenzyme A -> Acetoacetyl-CoA + AMP + Diphosphate  (cytosol)
   Genes: SOU_RS06175 and unknown gene

2. 2-Oxobutanoate formate lyase, EC 2.3.1.54
   2-Oxobutanoate + Coenzyme A -> Formate + Propanoyl-CoA  (cytosol)
   Genes: SOU_RS11715

3. Phosphate acetyltransferase, EC 2.3.1.8
   hydrogenphosphate + Propanoyl-CoA -> Coenzyme A + Propanoyl phosphate  (cytosol)
   Genes: SOU_RS08425

4. Propionate kinase, EC 2.7.2.1
   ADP + Propanoyl phosphate <-> ATP + Propionate  (cytosol)
   Genes: SOU_RS13445